Citric acid cycle in Acinetobacter baumannii 53264
Subsystem of AGORA2 Acinetobacter baumannii 53264, a genome-scale metabolic model of Acinetobacter baumannii 53264, version 2.01. It holds 19 reactions and 22 genes.

reaction | equation | compartment | EC | gene rule | PMID
SUCD4: succinate dehyrdogenase | FADH2 + Ubiquinone-8 ⇌ FAD + Ubiquinol-8 | cytosol | 1.3.99.1 | (B495_RS0114820 and B495_RS0114815) or B495_RS0114830 or B495_RS0114825 | -
3CARLPDH: 3-Carboxy-1-hydroxypropyl-ThPP:lipoamide | 3-Carboxy-1-hydroxypropyl-ThPP + lipoamide ⇌ S-Succinyldihydrolipoamide + Thiamine diphosphate | cytosol | 1.2.4.2 | 1216295.3.2878_13.peg or 1216295.3.2879_12.peg or 1216295.3.2880_11.peg | -
r0163c: 2-oxoglutarate dehydrogenase | 2-Oxoglutarate + H+ + Thiamine diphosphate → 3-Carboxy-1-hydroxypropyl-ThPP + CO2 | cytosol | 1.2.4.2 | 1216295.3.2878_13.peg or 1216295.3.2879_12.peg or 1216295.3.2880_11.peg | -
ACONTa: aconitase (half-reaction A, Citrate hydro-lyase) | Citrate ⇌ cis-Aconitate + H2O | cytosol | 4.2.1.3 | B495_RS0111420 or (B495_RS0111420 and B495_RS0103050) | -
ACONTb: aconitase (half-reaction B, Isocitrate hydro-lyase) | cis-Aconitate + H2O ⇌ Isocitrate | cytosol | 4.2.1.3 | B495_RS0111420 or (B495_RS0111420 and B495_RS0103050) | -
ICDHy: Isocitrate Dehydrogenase (NADP) | Isocitrate + NADP+ → 2-Oxoglutarate + CO2 + NADPH | cytosol | 1.1.1.42 | 1216295.3.2687_7.peg or 1216295.3.2689_10.peg or 1216295.3.2689_10.peg | -
ICL: Isocitrate lyase | Isocitrate → glyoxylate + Succinate | cytosol | 4.1.3.1 | 1216295.3.985_41.peg | -
SUCD1i: succinate dehydrogenase | FAD + Succinate → FADH2 + Fumarate | cytosol | - | - | -
FRD7: fumarate reductase | Fumarate + Ubiquinol-8 → Ubiquinone-8 + Succinate | cytosol | 1.3.99.1 | - | -
SUCDi: succinate dehydrogenase (irreversible) | Ubiquinone-8 + Succinate → Fumarate + Ubiquinol-8 | cytosol | 1.3.5.2 | 1216295.3.2884_33.peg or 1216295.3.2885_29.peg | -
FUM: Fumarase | Fumarate + H2O ⇌ L-malate | cytosol | 4.2.1.2 | 1216295.3.2095_36.peg or 1216295.3.512_34.peg | -
MALFADOi: (S)-Malate:FAD oxidoreductase, irreversible | FAD + L-malate → FADH2 + Oxaloacetate | cytosol | - | B495_RS0104720 | -
CS: citrate synthase | Acetyl-CoA + H2O + Oxaloacetate → Citrate + CoA + H+ | cytosol | 2.3.3.1, 2.3.3.16, 2.3.3.3 | - | -
OAASr: Oxaloacetate synthase, reversible | Citrate + CoA + H+ ⇌ Acetyl-CoA + H2O + Oxaloacetate | cytosol | 2.3.3.1, 2.3.3.3, 4.1.3.7 | 1216295.3.2886.peg | -
MDH: Malate Dehydrogenase | L-malate + NAD+ ⇌ H+ + NADH + Oxaloacetate | cytosol | 1.1.1.299, 1.1.1.37 | 1216295.3.3148_38.peg | -
ME1: malic enzyme (NAD) | L-malate + NAD+ → CO2 + NADH + Pyruvate | cytosol | 1.1.1.38 | B495_RS0100890 | -
SUCDimq: succinate dehydrogenase (irreversible) (menaquinone8) | Menaquinone 8 + Succinate → Fumarate + Menaquinol 8 | cytosol | - | 1216295.3.2884_33.peg or 1216295.3.2885_29.peg | -
SUCOAS: succinyl-CoA synthetase (ADP-forming) | ATP + CoA + Succinate ⇌ ADP + phosphate + Succinyl-CoA | cytosol | 6.2.1.5 | 1216295.3.2876_20.peg or 1216295.3.2877_21.peg | -
r0556ci: succinyl-CoA:enzyme N6-(dihydrolipoyl)lysine S-succinyltransferase, irreversible | dihydrolipoamide + Succinyl-CoA → S-Succinyldihydrolipoamide + CoA | cytosol | - | 1216295.3.2878_13.peg or 1216295.3.2879_12.peg or 1216295.3.2880_11.peg | -

Genes: 1216295.3.2878_13.peg, 1216295.3.2879_12.peg, 1216295.3.2880_11.peg, B495_RS0111420, B495_RS0103050, 1216295.3.2095_36.peg, 1216295.3.512_34.peg, 1216295.3.2687_7.peg, 1216295.3.2689_10.peg, 1216295.3.985_41.peg, B495_RS0104720, 1216295.3.3148_38.peg, B495_RS0100890, 1216295.3.2886.peg, B495_RS0114820, B495_RS0114815, B495_RS0114830, B495_RS0114825, 1216295.3.2884_33.peg, 1216295.3.2885_29.peg, 1216295.3.2876_20.peg, 1216295.3.2877_21.peg